Metabolic pathways - Telopea speciosissima (New South Wales waratah) (part 9 of 14)
KEGG pathway tss01100
Organism: Telopea speciosissima (New South Wales waratah) (Eukaryotes > Plants > Eudicots > Protea family)
Genes are placed on KEGG's reference pathway by orthology. The organism may not use every step.

Further reactions:
Carnosine <=> beta-Alanyl-N(pi)-methyl-L-histidine. S-Adenosyl-L-methionine + Carnosine <=> S-Adenosyl-L-homocysteine + beta-Alanyl-N(pi)-methyl-L-histidine (R02144, EC 2.1.1.22). Catalysed by carnosine N-methyltransferase: 122640898.
Methylmalonate <=> (R)-Methylmalonyl-CoA. Methylmalonate + CoA + ATP <=> (R)-Methylmalonyl-CoA + AMP + Diphosphate (R03383, EC 6.2.1.-). Catalysed by malonyl-CoA/methylmalonyl-CoA synthetase: 122655942.
Propanoyl-CoA <=> 2-Methylacetoacetyl-CoA. Propanoyl-CoA + Acetyl-CoA <=> CoA + 2-Methylacetoacetyl-CoA (R00927, EC 2.3.1.16). Catalysed by acetyl-CoA acyltransferase 1: 122653513, 122668104.
Propanoyl-CoA <=> Enzyme N6-(S-propyldihydrolipoyl)lysine. Propanoyl-CoA + Enzyme N6-(dihydrolipoyl)lysine <=> CoA + Enzyme N6-(S-propyldihydrolipoyl)lysine (R10998, EC 2.3.1.168). Catalysed by 2-oxoisovalerate dehydrogenase E2 component (dihydrolipoyl transacylase): 122670066.
L-Glutamate <=> L-Glutamine. L-Glutamine + H2O <=> L-Glutamate + Ammonia (R00256, EC 6.3.5.5). Catalysed by carbamoyl-phosphate synthase large subunit: 122650295, 122662280; carbamoyl-phosphate synthase small subunit: 122664460, 122669894.
2-Oxoglutaramate <=> 2-Oxoglutarate. 2-Oxoglutaramate + H2O <=> 2-Oxoglutarate + Ammonia (R00269, EC 3.5.1.3). Catalysed by omega-amidase: 122668776, 122669148.
2-Oxoglutarate <=> L-Glutamate. 2 L-Glutamate + NAD+ <=> L-Glutamine + 2-Oxoglutarate + NADH + H+ (R00093, EC 1.4.1.14). Catalysed by glutamate synthase (NADH): 122640469, 122666202.
L-Glutamate <=> (S)-1-Pyrroline-5-carboxylate. (S)-1-Pyrroline-5-carboxylate + NAD+ + 2 H2O <=> L-Glutamate + NADH + H+ (R00707, EC 1.2.1.88). Catalysed by 1-pyrroline-5-carboxylate dehydrogenase: 122654399.
2-Oxoglutarate <=> L-Glutamate. L-Glutamate + NAD+ + H2O <=> 2-Oxoglutarate + Ammonia + NADH + H+ (R00243, EC 1.4.1.3). Catalysed by glutamate dehydrogenase (NAD(P)+): 122641576, 122643110, 122663898, 122667082.
Glyoxylate <=> Glycolate. Glycolate + NADP+ <=> Glyoxylate + NADPH + H+ (R00465, EC 1.1.1.79). Catalysed by glyoxylate/hydroxypyruvate reductase: 122664450, 122664451, 122664452, 122664453, 122664456, 122666014, 122666015; glyoxylate/succinic semialdehyde reductase: 122656468, 122656565.
(4R)-4-Hydroxy-2-oxoglutarate <=> L-erythro-4-Hydroxyglutamate. L-erythro-4-Hydroxyglutamate + 2-Oxoglutarate <=> (4R)-4-Hydroxy-2-oxoglutarate + L-Glutamate (R05052, EC 2.6.1.1). Catalysed by aspartate aminotransferase, chloroplastic: 122651837; aspartate aminotransferase, cytoplasmic: 122670872; aspartate aminotransferase, mitochondrial: 122639403, 122649478, 122671942.
L-erythro-4-Hydroxyglutamate <=> L-1-Pyrroline-3-hydroxy-5-carboxylate. L-1-Pyrroline-3-hydroxy-5-carboxylate + NAD+ + 2 H2O <=> L-erythro-4-Hydroxyglutamate + NADH + H+ (R04444, EC 1.2.1.88). Catalysed by 1-pyrroline-5-carboxylate dehydrogenase: 122654399.
L-erythro-4-Hydroxyglutamate <=> L-1-Pyrroline-3-hydroxy-5-carboxylate. L-1-Pyrroline-3-hydroxy-5-carboxylate + NADP+ + 2 H2O <=> L-erythro-4-Hydroxyglutamate + NADPH + H+ (R04445, EC 1.2.1.88). Catalysed by 1-pyrroline-5-carboxylate dehydrogenase: 122654399.
L-erythro-4-Hydroxyglutamate <=> L-4-Hydroxyglutamate semialdehyde. L-erythro-4-Hydroxyglutamate + NADH + H+ <=> L-4-Hydroxyglutamate semialdehyde + NAD+ + H2O (R05051, EC 1.2.1.88). Catalysed by 1-pyrroline-5-carboxylate dehydrogenase: 122654399.
L-Serine + Glyoxylate <=> Glycine + Hydroxypyruvate. L-Serine + Pyruvate <=> Hydroxypyruvate + L-Alanine (R00585, EC 2.6.1.51). Catalysed by alanine-glyoxylate transaminase / serine-glyoxylate transaminase / serine-pyruvate transaminase: 122641644, 122642177.
Pyridoxine <=> Pyridoxine phosphate. ATP + Pyridoxine <=> ADP + Pyridoxine phosphate (R01909, EC 2.7.1.35). Catalysed by pyridoxine kinase: 122646568, 122651442.
Pyridoxine <=> Pyridoxine phosphate. Pyridoxine + Orthophosphate <=> Pyridoxine phosphate + H2O (R01911, EC 3.1.3.74). Catalysed by pyridoxal phosphate phosphatase PHOSPHO2: 122653540, 122653780, 122669078.
Glycine <=> L-Threonine. L-Threonine <=> Glycine + Acetaldehyde (R00751, EC 4.1.2.48). Catalysed by threonine aldolase: 122645798.
Hydrogen cyanide + L-Cysteine <=> 3-Cyano-L-alanine. L-Cysteine + Hydrogen cyanide <=> Hydrogen sulfide + 3-Cyano-L-alanine (R03524, EC 4.4.1.9). Catalysed by L-3-cyanoalanine synthase/ cysteine synthase: 122662430, 122662748.
3-Cyano-L-alanine <=> L-Aspartate. 3-Cyano-L-alanine + 2 H2O <=> L-Aspartate + Ammonia (R00486, EC 3.5.5.4). Catalysed by beta-cyano-L-alanine hydratase/nitrilase: 122642463, 122642544, 122649163.
Acetate <=> Acetyl adenylate. ATP + Acetate <=> Diphosphate + Acetyl adenylate (R00316, EC 6.2.1.1). Catalysed by acetyl-CoA synthetase: 122654802; acetate/butyrate---CoA ligase: 122669143.
Acetyl adenylate <=> Acetyl-CoA. Acetyl adenylate + CoA <=> AMP + Acetyl-CoA (R00236, EC 6.2.1.1). Catalysed by acetyl-CoA synthetase: 122654802; acetate/butyrate---CoA ligase: 122669143.
Acetaldehyde <=> Acetate. Acetaldehyde + NAD+ + H2O <=> Acetate + NADH + H+ (R00710, EC 1.2.1.3). Catalysed by aldehyde dehydrogenase (NAD+): 122654835, 122657354, 122660094, 122661917, 122667949, 122667950, 122671445; aldehyde dehydrogenase family 7 member A1: 122667229.
(R)-Lactate <=> Methylglyoxal. (R)-Lactate <=> Methylglyoxal + H2O (R09796, EC 4.2.1.130). Catalysed by D-lactate dehydratase: 122645945, 122662274.
Pyruvate <=> (R)-Lactate. (R)-Lactate + 2 Ferricytochrome c <=> Pyruvate + 2 Ferrocytochrome c + 2 H+ (R00197, EC 1.1.2.4). Catalysed by D-lactate dehydrogenase (cytochrome): 122649561, 122649750, 122650745, 122652277.
Acetyl phosphate <=> Acetate. Acetyl phosphate + H2O <=> Acetate + Orthophosphate (R00317, EC 3.6.1.7). Catalysed by acylphosphatase: 122651680.
Pyruvate <=> Acetyl-CoA. Pyruvate + CoA + NAD+ <=> Acetyl-CoA + CO2 + NADH + H+ (R00209, EC 1.2.1.104). Catalysed by pyruvate dehydrogenase E1 component subunit alpha: 122638916, 122655868, 122664147, 122672003; pyruvate dehydrogenase E1 component subunit beta: 122656105, 122664354, 122672770; dihydrolipoyl dehydrogenase: 122654392, 122659909, 122667729, 122669049; pyruvate dehydrogenase E2 component (dihydrolipoyllysine-residue acetyltransferase): 122661808, 122664595, 122667137, 122671587.
Pyruvate <=> (S)-Lactate. (S)-Lactate + NAD+ <=> Pyruvate + NADH + H+ (R00703, EC 1.1.1.27). Catalysed by L-lactate dehydrogenase: 122652694, 122671287.
Pyruvate <=> L-Cysteine. L-Cysteine + H2O <=> Hydrogen sulfide + Pyruvate + Ammonia (R00782, EC 4.4.1.13, 4.4.1.28). Catalysed by cysteine-S-conjugate beta-lyase: 122644725; L-cysteine desulfhydrase: 122647796, 122647799, 122647800, 122672570.
L-Cystine <=> Thiocysteine. L-Cystine + H2O <=> Pyruvate + Ammonia + Thiocysteine (R02408, EC 4.4.1.13). Catalysed by cysteine-S-conjugate beta-lyase: 122644725.
L-Cysteate <=> 3-Sulfopyruvate. L-Cysteate + 2-Oxoglutarate <=> 3-Sulfopyruvate + L-Glutamate (R02433, EC 2.6.1.1). Catalysed by aspartate aminotransferase, chloroplastic: 122651837; aspartate aminotransferase, cytoplasmic: 122670872; aspartate aminotransferase, mitochondrial: 122639403, 122649478, 122671942.
Pyruvate <=> Mercaptopyruvate. Mercaptopyruvate + Thioredoxin <=> Hydrogen sulfide + Pyruvate + Thioredoxin disulfide (R03105, EC 2.8.1.2). Catalysed by thiosulfate/3-mercaptopyruvate sulfurtransferase: 122640850, 122652066.
D-Cysteine <=> Pyruvate. D-Cysteine + H2O <=> Hydrogen sulfide + Ammonia + Pyruvate (R01874, EC 4.4.1.15). Catalysed by D-cysteine desulfhydrase: 122646432, 122671528.
3-Sulfinylpyruvate <=> 3-Sulfino-L-alanine. 3-Sulfino-L-alanine + 2-Oxoglutarate <=> 3-Sulfinylpyruvate + L-Glutamate (R02619, EC 2.6.1.1). Catalysed by aspartate aminotransferase, chloroplastic: 122651837; aspartate aminotransferase, cytoplasmic: 122670872; aspartate aminotransferase, mitochondrial: 122639403, 122649478, 122671942.
L-Cysteine + [Enzyme]-cysteine <=> [Enzyme]-S-sulfanylcysteine. [Enzyme]-cysteine + L-Cysteine <=> [Enzyme]-S-sulfanylcysteine + L-Alanine (R07460, EC 2.8.1.7). Catalysed by cysteine desulfurase: 122641903, 122662004.
3-Sulfino-L-alanine <=> Hypotaurine. 3-Sulfino-L-alanine <=> Hypotaurine + CO2 (R02466, EC 4.1.1.15). Catalysed by glutamate decarboxylase: 122646376, 122646377, 122664237, 122664421.
Taurine <=> L-Cysteate. L-Cysteate <=> Taurine + CO2 (R01682, EC 4.1.1.15). Catalysed by glutamate decarboxylase: 122646376, 122646377, 122664237, 122664421.
Hypotaurine <=> Taurine. Hypotaurine + NADPH + H+ + Oxygen <=> Taurine + NADP+ + H2O (R12959, EC 1.8.1.-). Catalysed by dimethylaniline monooxygenase (N-oxide forming) / hypotaurine monooxygenase: 122645565, 122653283, 122656413, 122668786.
Mercaptopyruvate <=> L-Cysteine. L-Cysteine + 2-Oxoglutarate <=> Mercaptopyruvate + Glutamate (R00896, EC 2.6.1.1). Catalysed by aspartate aminotransferase, chloroplastic: 122651837; aspartate aminotransferase, cytoplasmic: 122670872; aspartate aminotransferase, mitochondrial: 122639403, 122649478, 122671942.
Phosphoenolpyruvate <=> Pyruvate. Nucleoside triphosphate + Pyruvate <=> NDP + Phosphoenolpyruvate (R02320, EC 2.7.1.40). Catalysed by pyruvate kinase: 122642494, 122644241, 122646334, 122650236, 122652561, 122655565, 122662067, 122663673, 122665030, 122665925, 122669492, 122671637.
Oxaloacetate <=> L-Aspartate. L-Aspartate + H2O + Oxygen <=> Oxaloacetate + Ammonia + Hydrogen peroxide (R00357, EC 1.4.3.16). Catalysed by L-aspartate oxidase: 122671830.
Glyoxylate <=> Glycolate. Glycolate + NAD+ <=> Glyoxylate + NADH + H+ (R00717, EC 1.1.1.29). Catalysed by glycerate dehydrogenase: 122659690, 122661063.
2-Oxoglutarate <=> Succinyl-CoA. 2-Oxoglutarate + CoA + NAD+ <=> Succinyl-CoA + CO2 + NADH + H+ (R08549, EC 1.2.1.105). Catalysed by 2-oxoglutarate dehydrogenase E1 component: 122640741, 122650099; dihydrolipoyl dehydrogenase: 122654392, 122659909, 122667729, 122669049; 2-oxoglutarate dehydrogenase E2 component (dihydrolipoamide succinyltransferase): 122639651, 122646343.
trans,trans-Farnesyl diphosphate <=> Squalene. 2 trans,trans-Farnesyl diphosphate + NADPH + H+ <=> Squalene + 2 Diphosphate + NADP+ (R06223, EC 2.5.1.21). Catalysed by farnesyl-diphosphate farnesyltransferase: 122658164, 122661696.
trans,trans-Farnesyl diphosphate <=> Nerolidol. trans,trans-Farnesyl diphosphate + H2O <=> Nerolidol + Diphosphate (R08374, EC 4.2.3.48). Catalysed by (3S,6E)-nerolidol synthase: 122638603, 122639517, 122667458, 122667459, 122668202.
Lanosterol <=> 4,4-Dimethyl-5alpha-cholesta-8,14,24-trien-3beta-ol. Lanosterol + 6 Reduced ferredoxin + 6 H+ + 3 Oxygen <=> 4,4-Dimethyl-5alpha-cholesta-8,14,24-trien-3beta-ol + Formate + 6 Oxidized ferredoxin + 4 H2O (R12323, EC 1.14.15.36). Catalysed by sterol 14alpha-demethylase: 122656514, 122656763.
Zymosterol <=> 5alpha-Cholesta-7,24-dien-3beta-ol (R04804, EC 5.3.3.5). Catalysed by cholestenol Delta-isomerase: 122667998.
Desmosterol <=> Cholesterol. Cholesterol + NADP+ <=> Desmosterol + H+ + NADPH (R01457, EC 1.3.1.72). Catalysed by Delta24-sterol reductase: 122664415.
7-Dehydrodesmosterol <=> 7-Dehydrocholesterol. 7-Dehydrodesmosterol + NADPH + H+ <=> 7-Dehydrocholesterol + NADP+ (R07507, EC 1.3.1.72). Catalysed by Delta24-sterol reductase: 122664415.
Lathosterol <=> 5alpha-Cholesta-7,24-dien-3beta-ol. Lathosterol + NADP+ <=> 5alpha-Cholesta-7,24-dien-3beta-ol + NADPH + H+ (R05703, EC 1.3.1.72). Catalysed by Delta24-sterol reductase: 122664415.
2-Methylpropanoyl-CoA <=> 2-Methylprop-2-enoyl-CoA. 2-Methylpropanoyl-CoA + Acceptor <=> 2-Methylprop-2-enoyl-CoA + Reduced acceptor (R02661, EC 1.3.8.7). Catalysed by acyl-CoA dehydrogenase: 122657650.
2-Methylprop-2-enoyl-CoA <=> (S)-3-Hydroxyisobutyryl-CoA. 2-Methylprop-2-enoyl-CoA + H2O <=> (S)-3-Hydroxyisobutyryl-CoA (R04224, EC 4.2.1.17). Catalysed by enoyl-CoA hydratase: 122672775.
(S)-3-Hydroxyisobutyryl-CoA <=> (S)-3-Hydroxyisobutyrate. (S)-3-Hydroxyisobutyryl-CoA + H2O <=> CoA + (S)-3-Hydroxyisobutyrate (R05064, EC 3.1.2.4). Catalysed by 3-hydroxyisobutyryl-CoA hydrolase: 122640843, 122642106, 122642111, 122648789, 122650201, 122652933, 122653050, 122666191, 122666238.
(S)-3-Hydroxyisobutyrate <=> (S)-Methylmalonate semialdehyde. (S)-3-Hydroxyisobutyrate + NAD+ <=> (S)-Methylmalonate semialdehyde + NADH + H+ (R05066, EC 1.1.1.31). Catalysed by 3-hydroxyisobutyrate dehydrogenase: 122652912, 122654227; 3-hydroxyisobutyrate/3-hydroxypropionate dehydrogenase: 122649597.
(S)-Methylmalonate semialdehyde <=> Propanoyl-CoA. (S)-Methylmalonate semialdehyde + CoA + NAD+ <=> Propanoyl-CoA + CO2 + NADH + H+ (R00935, EC 1.2.1.27). Catalysed by malonate-semialdehyde dehydrogenase (acetylating) / methylmalonate-semialdehyde dehydrogenase: 122660575.
(S)-Methylmalonate semialdehyde <=> Methylmalonate. (S)-Methylmalonate semialdehyde + NAD+ + H2O <=> Methylmalonate + NADH + H+ (R03869, EC 1.2.1.3). Catalysed by aldehyde dehydrogenase (NAD+): 122654835, 122657354, 122660094, 122661917, 122667949, 122667950, 122671445; aldehyde dehydrogenase family 7 member A1: 122667229.
2-Methylpropanoyl-CoA <=> [Dihydrolipoyllysine-residue (2-methylpropanoyl)transferase] S-(2-methylpropanoyl)dihydrolipoyllysine. 2-Methylpropanoyl-CoA + Enzyme N6-(dihydrolipoyl)lysine <=> CoA + [Dihydrolipoyllysine-residue (2-methylpropanoyl)transferase] S-(2-methylpropanoyl)dihydrolipoyllysine (R02662, EC 2.3.1.168). Catalysed by 2-oxoisovalerate dehydrogenase E2 component (dihydrolipoyl transacylase): 122670066.
(9Z,12Z,15Z)-Octadecatrienoic acid <=> Phosphatidylcholine. Phosphatidylcholine + H2O <=> 1-Acyl-sn-glycero-3-phosphocholine + (9Z,12Z,15Z)-Octadecatrienoic acid (R07859, EC 3.1.1.4). Catalysed by secretory phospholipase A2: 122661143; TAG lipase / steryl ester hydrolase / phospholipase A2 / LPA acyltransferase: 122639333, 122641788, 122642804, 122671380.
(9Z,12Z,15Z)-Octadecatrienoic acid <=> Phosphatidylcholine. Phosphatidylcholine + H2O <=> 2-Acyl-sn-glycero-3-phosphocholine + (9Z,12Z,15Z)-Octadecatrienoic acid (R07860, EC 3.1.1.32). Catalysed by phospholipase A1: 122653199, 122665961; phospholipase A1: 122640173, 122660383, 122671955.
Phenylpyruvate <=> 2-Hydroxyphenylacetate. Phenylpyruvate + Oxygen <=> 2-Hydroxyphenylacetate + CO2 (R01372, EC 1.13.11.27). Catalysed by 4-hydroxyphenylpyruvate dioxygenase: 122640097.
Phenylpyruvate <=> 2-Hydroxy-3-phenylpropenoate (R01378, EC 5.3.2.1). Catalysed by phenylpyruvate tautomerase: 122641315.
2-Phenylacetamide <=> Phenylacetic acid. 2-Phenylacetamide + H2O <=> Phenylacetic acid + Ammonia (R02540, EC 3.5.1.4). Catalysed by amidase: 122657455, 122659299, 122662808, 122662809, 122663396, 122665797, 122666226, 122667578, 122667762, 122672530, 122672825, 122672827, 122672828, 122672829, 122672830, 122672831.
3-Fumarylpyruvate <=> Fumarate + Pyruvate. 3-Fumarylpyruvate + H2O <=> Fumarate + Pyruvate (R01085, EC 3.7.1.5). Catalysed by acylpyruvate hydrolase: 122666769.
L-Phenylalanine <=> Phenethylamine. L-Phenylalanine <=> Phenethylamine + CO2 (R00699, EC 4.1.1.28). Catalysed by aromatic-L-amino-acid/L-tryptophan decarboxylase: 122647191, 122651458, 122669313.
L-Tyrosine + 3,4-Dihydroxy-L-phenylalanine <=> Dopaquinone. 3,4-Dihydroxy-L-phenylalanine + L-Tyrosine + Oxygen <=> Dopaquinone + 3,4-Dihydroxy-L-phenylalanine + H2O (R02078, EC 1.10.3.1). Catalysed by polyphenol oxidase: 122638648.
3-(4-Hydroxyphenyl)pyruvate <=> 2-Hydroxy-3-(4-hydroxyphenyl)propenoate (R03342, EC 5.3.2.1). Catalysed by phenylpyruvate tautomerase: 122641315.
L-Phenylalanine <=> N-Hydroxy-L-phenylalanine. L-Phenylalanine + Oxygen + [Reduced NADPH---hemoprotein reductase] <=> N-Hydroxy-L-phenylalanine + [Oxidized NADPH---hemoprotein reductase] + H2O (R09579, EC 1.14.14.40). Catalysed by phenylalanine N-monooxygenase: 122644564, 122646897.
N-Hydroxy-L-phenylalanine <=> N,N-Dihydroxy-L-phenylalanine. N-Hydroxy-L-phenylalanine + Oxygen + [Reduced NADPH---hemoprotein reductase] <=> N,N-Dihydroxy-L-phenylalanine + [Oxidized NADPH---hemoprotein reductase] + H2O (R09580, EC 1.14.14.40). Catalysed by phenylalanine N-monooxygenase: 122644564, 122646897.
N,N-Dihydroxy-L-phenylalanine <=> (E)-Phenylacetaldoxime. N,N-Dihydroxy-L-phenylalanine <=> (E)-Phenylacetaldoxime + CO2 + H2O (R09581, EC 1.14.14.40). Catalysed by phenylalanine N-monooxygenase: 122644564, 122646897.
Mandelonitrile <=> Hydrogen cyanide. Mandelonitrile <=> Hydrogen cyanide + Benzaldehyde (R01767, EC 4.1.2.10). Catalysed by (R)-mandelonitrile lyase: 122657587.
Mandelonitrile <=> Prunasin. Prunasin + H2O <=> Mandelonitrile + D-Glucose (R02558, EC 3.2.1.21). Catalysed by beta-glucosidase: 122638605, 122639199, 122639200, 122641625, 122641626, 122642029, 122642155, 122643097, 122643098, 122643209, 122643212, 122643214, 122643216, 122643220, 122643244, 122643367, 122644212, 122644213, 122655318, 122657782, 122657785, 122659605, 122663354, 122669928, 122671322, 122671388; beta-glucosidase: 122645236, 122645237, 122645244, 122645648, 122645997, 122645998, 122646001, 122646002, 122646004, 122646005, 122646007, 122646155, 122646169, 122646176, 122646184, 122663734, 122668560, 122668563; beta-glucosidase: 122638922, 122645180, 122645424, 122645789, 122655136, 122655223, 122655245, 122655246, 122655298, 122655304, 122655319, 122655368, 122655478, 122656028, 122656030, 122669440, 122669441.
Prunasin <=> Amygdalin. Prunasin + D-Glucose <=> Amygdalin + H2O (R02985, EC 3.2.1.21). Catalysed by beta-glucosidase: 122638605, 122639199, 122639200, 122641625, 122641626, 122642029, 122642155, 122643097, 122643098, 122643209, 122643212, 122643214, 122643216, 122643220, 122643244, 122643367, 122644212, 122644213, 122655318, 122657782, 122657785, 122659605, 122663354, 122669928, 122671322, 122671388; beta-glucosidase: 122645236, 122645237, 122645244, 122645648, 122645997, 122645998, 122646001, 122646002, 122646004, 122646005, 122646007, 122646155, 122646169, 122646176, 122646184, 122663734, 122668560, 122668563; beta-glucosidase: 122638922, 122645180, 122645424, 122645789, 122655136, 122655223, 122655245, 122655246, 122655298, 122655304, 122655319, 122655368, 122655478, 122656028, 122656030, 122669440, 122669441.
Caffeate <=> Caffeoyl-CoA. ATP + Caffeate + CoA <=> AMP + Diphosphate + Caffeoyl-CoA (R01943, EC 6.2.1.12). Catalysed by 4-coumarate--CoA ligase: 122641504, 122645852, 122646311, 122650071, 122651472, 122656206, 122658228, 122665231, 122667868, 122667869, 122670107, 122670108, 122670109, 122671222, 122671223.
Caffeoyl-CoA <=> Eriodictyol chalcone. Caffeoyl-CoA + 3 Malonyl-CoA <=> Eriodictyol chalcone + 4 CoA + 3 CO2 (R07988, EC 2.3.1.74). Catalysed by chalcone synthase: 122638405, 122638406, 122638407, 122639730, 122639731, 122639733, 122639735, 122639736, 122646665, 122646666, 122648418, 122651293, 122651468, 122660784, 122662841, 122663603, 122663604, 122663605, 122663606, 122666282, 122666283, 122666284, 122666285, 122667850, 122667851, 122667852, 122667853, 122668381, 122671923, 122671926, 122671927, 122671928, 122671929, 122671931, 122671932, 122671933, 122672359, 122672441, 122672467, 122672721, 122672723.
Eriodictyol <=> Taxifolin. Eriodictyol + 2-Oxoglutarate + Oxygen <=> Taxifolin + Succinate + CO2 (R03640, EC 1.14.11.9). Catalysed by naringenin 3-dioxygenase: 122658733, 122661380, 122661381.
Taxifolin <=> Quercetin. Taxifolin + 2-Oxoglutarate + Oxygen <=> Quercetin + Succinate + CO2 + H2O (R02160, EC 1.14.20.6). Catalysed by flavonol synthase: 122662359, 122663411.
Isoquercitrin <=> Rutin. Isoquercitrin + UDP-L-rhamnose <=> Rutin + UDP (R04900, EC 2.4.1.159). Catalysed by flavonol-3-O-glucoside L-rhamnosyltransferase: 122651041, 122672043.
Quercetin <=> Isoquercitrin. Isoquercitrin + H2O <=> Quercetin + beta-D-Glucose (R13065, EC 3.2.1.21). Catalysed by beta-glucosidase: 122645236, 122645237, 122645244, 122645648, 122645997, 122645998, 122646001, 122646002, 122646004, 122646005, 122646007, 122646155, 122646169, 122646176, 122646184, 122663734, 122668560, 122668563; beta-glucosidase: 122638922, 122645180, 122645424, 122645789, 122655136, 122655223, 122655245, 122655246, 122655298, 122655304, 122655319, 122655368, 122655478, 122656028, 122656030, 122669440, 122669441.
Taxifolin <=> Dihydrokaempferol. Dihydrokaempferol + [Reduced NADPH---hemoprotein reductase] + Oxygen <=> Taxifolin + [Oxidized NADPH---hemoprotein reductase] + H2O (R03124, EC 1.14.14.82). Catalysed by flavonoid 3'-monooxygenase: 122654067.
Dihydrokaempferol <=> cis-3,4-Leucopelargonidin. cis-3,4-Leucopelargonidin + 2-Oxoglutarate + Oxygen <=> Dihydrokaempferol + Succinate + CO2 + H2O (R06540, EC 1.14.20.4). Catalysed by anthocyanidin synthase: 122668128, 122668955.
Caffeate <=> Ferulate. S-Adenosyl-L-methionine + Caffeate <=> S-Adenosyl-L-homocysteine + Ferulate (R03366, EC 2.1.1.68). Catalysed by caffeic acid 3-O-methyltransferase / acetylserotonin O-methyltransferase / flavone 3'-O-methyltransferase: 122642835, 122643491, 122643587, 122643817, 122643818, 122645703, 122646398, 122648296, 122649077, 122649107, 122657823, 122657849, 122658914, 122658915, 122660412, 122660839, 122662261, 122663263, 122663693, 122664474, 122667447, 122667449, 122667450, 122667452, 122671618.
Ferulate <=> Feruloyl-CoA. ATP + Ferulate + CoA <=> AMP + Diphosphate + Feruloyl-CoA (R02194, EC 6.2.1.12). Catalysed by 4-coumarate--CoA ligase: 122641504, 122645852, 122646311, 122650071, 122651472, 122656206, 122658228, 122665231, 122667868, 122667869, 122670107, 122670108, 122670109, 122671222, 122671223.
5-Hydroxyferuloyl-CoA <=> 5-Hydroxyconiferaldehyde. 5-Hydroxyferuloyl-CoA + NADPH + H+ <=> 5-Hydroxyconiferaldehyde + CoA + NADP+ (R06569, EC 1.2.1.44). Catalysed by cinnamoyl-CoA reductase: 122641891, 122642240, 122642241, 122642244, 122642245, 122642246, 122642247, 122642253, 122646644, 122649066, 122652554, 122653150.
5-Hydroxyferuloyl-CoA <=> Sinapoyl-CoA. 5-Hydroxyferuloyl-CoA + S-Adenosyl-L-methionine <=> Sinapoyl-CoA + S-Adenosyl-L-homocysteine (R06578, EC 2.1.1.104). Catalysed by caffeoyl-CoA O-methyltransferase: 122652788, 122653023, 122660551, 122661201, 122662370, 122662542, 122664161, 122667029.
Sinapoyl-CoA <=> Sinapoyl aldehyde. Sinapoyl aldehyde + CoA + NADP+ <=> Sinapoyl-CoA + NADPH + H+ (R02220, EC 1.2.1.44). Catalysed by cinnamoyl-CoA reductase: 122641891, 122642240, 122642241, 122642244, 122642245, 122642246, 122642247, 122642253, 122646644, 122649066, 122652554, 122653150.
Ferulate <=> 5-Hydroxyferulic acid. Ferulate + NADPH + H+ + Oxygen <=> 5-Hydroxyferulic acid + NADP+ + H2O (R07440, EC 1.14.13.-). Catalysed by ferulate-5-hydroxylase: 122658753, 122660827, 122660829, 122662210.
5-Hydroxyferulic acid <=> Sinapate. S-Adenosyl-L-methionine + 5-Hydroxyferulic acid <=> S-Adenosyl-L-homocysteine + Sinapate (R02379, EC 2.1.1.68). Catalysed by caffeic acid 3-O-methyltransferase / acetylserotonin O-methyltransferase / flavone 3'-O-methyltransferase: 122642835, 122643491, 122643587, 122643817, 122643818, 122645703, 122646398, 122648296, 122649077, 122649107, 122657823, 122657849, 122658914, 122658915, 122660412, 122660839, 122662261, 122663263, 122663693, 122664474, 122667447, 122667449, 122667450, 122667452, 122671618.
Sinapate <=> Sinapoyl-CoA. ATP + Sinapate + CoA <=> AMP + Diphosphate + Sinapoyl-CoA (R02221, EC 6.2.1.12). Catalysed by 4-coumarate--CoA ligase: 122641504, 122645852, 122646311, 122650071, 122651472, 122656206, 122658228, 122665231, 122667868, 122667869, 122670107, 122670108, 122670109, 122671222, 122671223.
5-Hydroxyferulic acid <=> 5-Hydroxyferuloyl-CoA. 5-Hydroxyferulic acid + CoA + ATP <=> 5-Hydroxyferuloyl-CoA + AMP + Diphosphate (R06583, EC 6.2.1.12). Catalysed by 4-coumarate--CoA ligase: 122641504, 122645852, 122646311, 122650071, 122651472, 122656206, 122658228, 122665231, 122667868, 122667869, 122670107, 122670108, 122670109, 122671222, 122671223.
4-Coumaryl alcohol <=> p-Hydroxyphenyl lignin (R04007, EC 1.11.1.7). Catalysed by peroxidase: 122639262, 122639564, 122640306, 122640593, 122640611, 122640994, 122642061, 122642993, 122642995, 122642997, 122642998, 122642999, 122643615, 122643667, 122643850, 122643881, 122645069, 122647245, 122647439, 122647483, 122648385, 122649972, 122651216, 122651248, 122652346, 122652521, 122652560, 122654682, 122655276, 122655533, 122655534, 122655536, 122656532, 122656569, 122656577, 122657085, 122657306, 122657817, 122657854, 122659843, 122660218, 122660916, 122660926, 122661071, 122661464, 122662695, 122662783, 122664006, 122665274, 122665786, 122665933, 122667044, 122667613, 122669364, 122669519, 122670412, 122670414, 122670633, 122670715, 122670780, 122670800, 122671491, 122671943, 122672016, 122672039, 122672040.
5-O-Caffeoylshikimic acid <=> Caffeate. 5-O-Caffeoylshikimic acid + H2O <=> Caffeate + Shikimate (R10701, EC 3.1.1.-). Catalysed by caffeoylshikimate esterase: 122645734, 122645735, 122649733, 122652003, 122653729, 122660035, 122664217, 122670650.
Coniferyl alcohol <=> Guaiacyl lignin (R02596, EC 1.11.1.7). Catalysed by peroxidase: 122639262, 122639564, 122640306, 122640593, 122640611, 122640994, 122642061, 122642993, 122642995, 122642997, 122642998, 122642999, 122643615, 122643667, 122643850, 122643881, 122645069, 122647245, 122647439, 122647483, 122648385, 122649972, 122651216, 122651248, 122652346, 122652521, 122652560, 122654682, 122655276, 122655533, 122655534, 122655536, 122656532, 122656569, 122656577, 122657085, 122657306, 122657817, 122657854, 122659843, 122660218, 122660916, 122660926, 122661071, 122661464, 122662695, 122662783, 122664006, 122665274, 122665786, 122665933, 122667044, 122667613, 122669364, 122669519, 122670412, 122670414, 122670633, 122670715, 122670780, 122670800, 122671491, 122671943, 122672016, 122672039, 122672040.
Sinapyl alcohol <=> Syringyl lignin (R03919, EC 1.11.1.7). Catalysed by peroxidase: 122639262, 122639564, 122640306, 122640593, 122640611, 122640994, 122642061, 122642993, 122642995, 122642997, 122642998, 122642999, 122643615, 122643667, 122643850, 122643881, 122645069, 122647245, 122647439, 122647483, 122648385, 122649972, 122651216, 122651248, 122652346, 122652521, 122652560, 122654682, 122655276, 122655533, 122655534, 122655536, 122656532, 122656569, 122656577, 122657085, 122657306, 122657817, 122657854, 122659843, 122660218, 122660916, 122660926, 122661071, 122661464, 122662695, 122662783, 122664006, 122665274, 122665786, 122665933, 122667044, 122667613, 122669364, 122669519, 122670412, 122670414, 122670633, 122670715, 122670780, 122670800, 122671491, 122671943, 122672016, 122672039, 122672040.
2,3-Bisphospho-D-glycerate <=> 2-Phospho-D-glycerate. 2,3-Bisphospho-D-glycerate + H2O <=> 2-Phospho-D-glycerate + Orthophosphate (R09532, EC 3.1.3.80). Catalysed by multiple inositol-polyphosphate phosphatase / 2,3-bisphosphoglycerate 3-phosphatase: 122640041, 122671689.
D-Fructose 6-phosphate <=> D-Fructose 1,6-bisphosphate. Diphosphate + D-Fructose 6-phosphate <=> Orthophosphate + D-Fructose 1,6-bisphosphate (R00764, EC 2.7.1.90). Catalysed by diphosphate-dependent phosphofructokinase: 122640108, 122642001, 122658805, 122662016, 122665559, 122665580.
D-Ribulose 5-phosphate <=> D-Ribulose. ATP + D-Ribulose <=> ADP + D-Ribulose 5-phosphate (R01526, EC 2.7.1.47). Catalysed by D-ribulokinase: 122658819; D-ribulokinase: 122659883.
GTP <=> GMP. GTP + H2O <=> GMP + Diphosphate (R00426, EC 3.6.1.9). Catalysed by ectonucleotide pyrophosphatase/phosphodiesterase family member 1/3: 122656638, 122669769.
GMP <=> GDP. GDP + H2O <=> GMP + Orthophosphate (R00328, EC 3.6.1.5). Catalysed by apyrase: 122655790, 122660161; apyrase: 122642973, 122643901.
GDP <=> GTP. GTP + H2O <=> GDP + Orthophosphate (R00335, EC 3.6.1.5). Catalysed by apyrase: 122655790, 122660161; apyrase: 122642973, 122643901.
GTP <=> Guanosine 3'-diphosphate 5'-triphosphate. ATP + GTP <=> AMP + Guanosine 3'-diphosphate 5'-triphosphate (R00429, EC 2.7.6.5). Catalysed by GTP pyrophosphokinase: 122654472, 122657437, 122658493, 122668975.
GDP <=> GTP. GTP + Pyruvate <=> GDP + Phosphoenolpyruvate (R00430, EC 2.7.1.40). Catalysed by pyruvate kinase: 122642494, 122644241, 122646334, 122650236, 122652561, 122655565, 122662067, 122663673, 122665030, 122665925, 122669492, 122671637.
